One subsystem of Lactobacillus salivarius strain KLW002 (Tjmoutinho/Lactobacillus), a genome-scale metabolic model of Ligilactobacillus salivarius: 3 reactions and 2 genes.
The model file names no subsystems; reactions are grouped by the subsystem or pathway that their identifiers have in BiGG, VMH, KEGG or MetaCyc, so a group may be only a fragment of its pathway.

1. 4-hydroxy-5-phenyltetrahydro-1,3-oxazin-2-one:NAD+ oxidoreductase, EC 1.1.1.1
   NAD + 4-Hydroxy-5-phenyltetrahydro-1,3-oxazin-2-one <=> NADH + H+ + 5-Phenyl-1,3-oxazinane-2,4-dione  (cytosol)
   Genes: 1624__SBML_DOT\SBML_DOT__peg_._1108 or 1624__SBML_DOT\SBML_DOT__peg_._927

2. alcophosphamide:NAD+ oxidoreductase, EC 1.1.1.1
   NADH + H+ + Aldophosphamide <=> NAD + Alcophosphamide  (cytosol)
   Genes: 1624__SBML_DOT\SBML_DOT__peg_._1108 or 1624__SBML_DOT\SBML_DOT__peg_._927

3. 2-phenyl-1,3-propanediol monocarbamate:NAD+ oxidoreductase, EC 1.1.1.1
   NAD + 2-Phenyl-1,3-propanediol monocarbamate <=> NADH + H+ + 3-Carbamoyl-2-phenylpropionaldehyde  (cytosol)
   Genes: 1624__SBML_DOT\SBML_DOT__peg_._1108 or 1624__SBML_DOT\SBML_DOT__peg_._927

Genes: 1624__SBML_DOT\SBML_DOT__peg_._1108, 1624__SBML_DOT\SBML_DOT__peg_._927

Subsystem: Drug metabolism - cytochrome P450